Pyruvate metabolism in Mycobacterium triplex
Subsystem of 47839.7 (emmamglass/ProbioticsAndWomensHealth), a genome-scale metabolic model of Mycobacterium triplex. It holds 16 reactions and 52 genes.
The model file names no subsystems; reactions are grouped by the subsystem or pathway that their identifiers have in BiGG, VMH, KEGG or MetaCyc, so a group may be only a fragment of its pathway.
Identifiers like mfj:MFLOJ_58770 are KEGG genes, often of other species, which seem to stand in for this genome's matching genes.

reaction | equation | compartment | EC | gene rule | PMID
(R)-S-Lactoylglutathione methylglyoxal-lyase (isomerizing) | (R)-S-Lactoylglutathione <-> GSH + 2-Oxopropanal | cytosol | 4.4.1.5 | mfj:MFLOJ_58770 or now:GBF35_27140 or pbv:AR543_15835 or win:WPG_1463 or btk:BT9727_2965 or mrh:MycrhN_2011 or mavi:RC58_17485 or sdv:BN159_5646 or rtn:A6122_0786 or nmk:CHR53_13970 or mmin:MMIN_18180 or spri:SPRI_6735 or nph:NP_3948A or rta:Rta_21340 | -
Glyoxalase Ii | H2O + (R)-S-Lactoylglutathione <-> D-Lactate + GSH + H+ | cytosol | 3.1.2.6 | capr:EQM14_09580 or bsem:WJ12_30780 or nah:F5544_14890 or dly:Dehly_0769 or jpo:G7058_07640 or mfj:MFLOJ_12810 | -
(R)-Lactate:ferricytochrome-c 2-oxidoreductase | 2 Cytochrome c3+ + D-Lactate <-> Pyruvate + 2 H+ + 2 Cytochrome c2+ | cytosol | 1.1.2.4 | rru:Rru_A0442 | -
Pyruvate:Ubiquinone Oxidoreductase | Ferricytochrome b1 + H2O + Pyruvate <-> Ferrocytochrome b1 + CO2 + Acetate + 2 H+ | cytosol | 1.2.5.1 | nah:F5544_32900 | -
ATP:acetate adenylyltransferase | ATP + Acetate -> Acetyl adenylate + PPi | cytosol | 6.2.1.1 | rch:RUM_09930 or lok:Loa_02491 or mfj:MFLOJ_39650 or msv:Mesil_1587 | -
Acetyl Adenylate:Coa Acetyltransferase | CoA + Acetyl adenylate <-> AMP + Acetyl-CoA + H+ | cytosol | 6.2.1.1 | rch:RUM_09930 or lok:Loa_02491 or mfj:MFLOJ_39650 or msv:Mesil_1587 | -
Malate Synthase | H2O + Acetyl-CoA + Glyoxalate -> CoA + H+ + L-Malate | cytosol | 2.3.3.9, 4.1.3.2 | mfj:MFLOJ_06280 | -
'malic' enzyme | NAD + L-Malate <-> NADH + CO2 + Pyruvate | cytosol | 1.1.1.38, 1.1.1.39 | msa:Mycsm_04364 or mfj:MFLOJ_49050 or cyi:CBM981_0512 or mhad:B586_09385 or saca:FFV09_15280 | -
ATP:pyruvate, water phosphotransferase | H2O + ATP + Pyruvate -> Phosphate + AMP + Phosphoenolpyruvate + 3 H+ | cytosol | 2.7.9.2 | fsy:FsymDg_0016 or mid:MIP_00303 or mmm:W7S_08650 or mir:OCQ_27880 or mabl:MMASJCM_0974 or gru:GCWB2_02165 or mir:OCQ_27810 or mir:OCQ_16850 or mir:OCQ_16790 or mcht:MCHIJ_49180 | -
Phosphoenolpyruvate Carboxylase | Phosphoenolpyruvate + H2O + CO2 <-> Phosphate + Oxaloacetate + H+ | cytosol | 4.1.1.31 | mfj:MFLOJ_11460 | -
(S)-Malate:(acceptor) oxidoreductase | FAD + L-Malate <-> Oxaloacetate + FADH2 | cytosol | 1.1.5.4 | mfj:MFLOJ_15720 | -
NTP:pyruvate O2-phosphotransferase | NTP + Pyruvate <-> NDP + Phosphoenolpyruvate + H+ | cytosol | 2.7.1.40 | mlp:MLM_2537 or mfj:MFLOJ_09790 | -
L-Lactate Dehydrogenase (Ferricytochrome) | L-Lactate + 2 Cytochrome c3+ <-> Pyruvate + 2 H+ + 2 Cytochrome c2+ | cytosol | 1.1.2.3 | mfj:MFLOJ_25790 or mfj:MFLOJ_05840 | -
Ppdk | ATP + Phosphate + Pyruvate -> PPi + AMP + Phosphoenolpyruvate + 2 H+ | cytosol | 2.7.9.1 | mfj:MFLOJ_55510 or nsr:NS506_06829 | -
Acylphosphatase | Acetylphosphate + H2O -> Phosphate + Acetate + H+ | cytosol | 3.6.1.7 | mfj:MFLOJ_16660 | -
(S)-Lactate:oxygen 2-oxidoreductase(decarboxylating) | O2 + L-Lactate -> H2O + CO2 + Acetate | cytosol | 1.13.12.4 | mshg:MSG_01679 | -